blankName (saracardoso/Metabolic_Models): Omega-3 fatty acid metabolism
Organism: Homo sapiens
75 reactions and 53 genes.

1. MAR02472, EC 1.14.19.-
   H+ + linolenoyl-CoA + NADPH + O2 => (6Z,9Z,12Z,15Z)-octadecatetraenoyl-CoA + 2 H2O + NADP+  (cytosol)
   Genes: FADS2 or FADS1 or FADS3

2. MAR02475, EC 2.3.1.199
   (6Z,9Z,12Z,15Z)-octadecatetraenoyl-CoA + H+ + malonyl-CoA => 3-keto-eicosa-8,11,14,17-all-cis-tetraenoyl-CoA + CO2 + CoA  (cytosol)
   Genes: ELOVL5 or ELOVL1 or ELOVL4 or ELOVL3 or ELOVL7 or ELOVL6 or ELOVL2
   Evidence: PMID 10970790, 10970790

3. MAR02478, EC 1.1.1.330
   3-keto-eicosa-8,11,14,17-all-cis-tetraenoyl-CoA + H+ + NADPH => 3(S)-hydroxy-all-cis-8,11,14,17-eicosatetraenoyl-CoA + NADP+  (cytosol)
   Genes: HSD17B12
   Evidence: PMID 10970790, 10970790

4. MAR02480, EC 4.2.1.134
   3(S)-hydroxy-all-cis-8,11,14,17-eicosatetraenoyl-CoA => eicosa-(2E,8Z,11Z,14Z,17Z)-pentaenoyl-CoA + H2O  (cytosol)
   Genes: HACD3 or HIGD2A or HACD1 or HACD4 or HACD2
   Evidence: PMID 10970790, 10970790

5. MAR02482, EC 1.3.1.93
   eicosa-(2E,8Z,11Z,14Z,17Z)-pentaenoyl-CoA + H+ + NADPH => (8Z,11Z,14Z,17Z)-eicosatetraenoyl-CoA + NADP+  (cytosol)
   Genes: TECR or TECRL
   Evidence: PMID 10970790, 10970790

6. MAR02484, EC 1.14.19.-
   (8Z,11Z,14Z,17Z)-eicosatetraenoyl-CoA + H+ + NADPH + O2 => (5Z,8Z,11Z,14Z,17Z)-eicosapentaenoyl-CoA + 2 H2O + NADP+  (cytosol)
   Genes: FADS2 or FADS1 or FADS3

7. MAR02486, EC 2.3.1.199
   (5Z,8Z,11Z,14Z,17Z)-eicosapentaenoyl-CoA + H+ + malonyl-CoA => 3-oxo-docosa-7,10,13,16,19-all-cis-pentaenoyl-CoA + CO2 + CoA  (cytosol)
   Genes: ELOVL5 or ELOVL1 or ELOVL4 or ELOVL3 or ELOVL7 or ELOVL6 or ELOVL2
   Evidence: PMID 10970790, 10970790

8. MAR02489, EC 1.1.1.330
   3-oxo-docosa-7,10,13,16,19-all-cis-pentaenoyl-CoA + H+ + NADPH => 3(S)-hydroxy-docosa-7,10,13,16,19-all-cis-pentaenoyl-CoA + NADP+  (cytosol)
   Genes: HSD17B12
   Evidence: PMID 10970790, 10970790

9. MAR02491, EC 4.2.1.134
   3(S)-hydroxy-docosa-7,10,13,16,19-all-cis-pentaenoyl-CoA => 2-trans-7,10,13,16,19-all-cis-docosahexaenoyl-CoA + H2O  (cytosol)
   Genes: HACD3 or HIGD2A or HACD1 or HACD4 or HACD2
   Evidence: PMID 10970790, 10970790

10. MAR02493, EC 1.3.1.93
   2-trans-7,10,13,16,19-all-cis-docosahexaenoyl-CoA + H+ + NADPH => (7Z,10Z,13Z,16Z,19Z)-docosapentaenoyl-CoA + NADP+  (cytosol)
   Genes: TECR or TECRL
   Evidence: PMID 10970790, 10970790

11. MAR02495
   (7Z,10Z,13Z,16Z,19Z)-docosapentaenoyl-CoA + H+ + NADPH + O2 => (4Z,7Z,10Z,13Z,16Z,19Z)-docosahexaenoyl-CoA + 2 H2O + NADP+  (cytosol) Closed in the default model.

12. MAR02497, EC 2.3.1.199
   (7Z,10Z,13Z,16Z,19Z)-docosapentaenoyl-CoA + H+ + malonyl-CoA => 3-oxo-tetracosa-9,12,15,18,21-all-cis-pentaenoyl-CoA + CO2 + CoA  (cytosol)
   Genes: ELOVL5 or ELOVL1 or ELOVL4 or ELOVL3 or ELOVL7 or ELOVL6 or ELOVL2
   Evidence: PMID 10970790, 10970790

13. MAR02499, EC 1.1.1.330
   3-oxo-tetracosa-9,12,15,18,21-all-cis-pentaenoyl-CoA + H+ + NADPH => 3(S)-hydroxy-tetracosa-9,12,15,18,21-all-cis-pentaenoyl-CoA + NADP+  (cytosol)
   Genes: HSD17B12
   Evidence: PMID 10970790, 10970790

14. MAR02501, EC 4.2.1.134
   3(S)-hydroxy-tetracosa-9,12,15,18,21-all-cis-pentaenoyl-CoA => 2-trans-9,12,15,18,21-all-cis-tetracosahexaenoyl-CoA + H2O  (cytosol)
   Genes: HACD3 or HIGD2A or HACD1 or HACD4 or HACD2
   Evidence: PMID 10970790, 10970790

15. MAR02503, EC 1.3.1.93
   2-trans-9,12,15,18,21-all-cis-tetracosahexaenoyl-CoA + H+ + NADPH => (9Z,12Z,15Z,18Z,21Z)-tetracosapentaenoyl-CoA + NADP+  (cytosol)
   Genes: TECR or TECRL
   Evidence: PMID 10970790, 10970790

16. MAR02505, EC 1.14.19.3
   (9Z,12Z,15Z,18Z,21Z)-tetracosapentaenoyl-CoA + H+ + NADH + O2 => (6Z,9Z,12Z,15Z,18Z,21Z)-tetracosahexaenoyl-CoA + 2 H2O + NAD+  (cytosol)
   Genes: FADS2 or FADS1 or FADS3

17. MAR02515, EC 2.3.1.199
   (8Z,11Z,14Z,17Z)-eicosatetraenoyl-CoA + H+ + malonyl-CoA => 3-oxo-docosa-10,13,16,19-all-cis-tetraenoyl-CoA + CO2 + CoA  (cytosol)
   Genes: ELOVL5 or ELOVL1 or ELOVL4 or ELOVL3 or ELOVL7 or ELOVL6 or ELOVL2
   Evidence: PMID 10970790, 10970790

18. MAR02516, EC 1.1.1.330
   3-oxo-docosa-10,13,16,19-all-cis-tetraenoyl-CoA + H+ + NADPH => 3(S)-hydroxy-docosa-10,13,16,19-all-cis-tetraenoyl-CoA + NADP+  (cytosol)
   Genes: HSD17B12
   Evidence: PMID 10970790, 10970790

19. MAR02518, EC 4.2.1.134
   3(S)-hydroxy-docosa-10,13,16,19-all-cis-tetraenoyl-CoA => H2O + trans,cis,cis,cis,cis-2,10,13,16,19-docosapentaenoyl-CoA  (cytosol)
   Genes: HACD3 or HIGD2A or HACD1 or HACD4 or HACD2
   Evidence: PMID 10970790, 10970790

20. MAR02520, EC 1.3.1.93
   H+ + NADPH + trans,cis,cis,cis,cis-2,10,13,16,19-docosapentaenoyl-CoA => 10,13,16,19-docosatetraenoyl-CoA + NADP+  (cytosol)
   Genes: TECR or TECRL
   Evidence: PMID 10970790, 10970790

21. MAR02522, EC 2.3.1.199
   10,13,16,19-docosatetraenoyl-CoA + H+ + malonyl-CoA => 3-oxo-tetracosa-12,15,18,21-all-cis-tetraenoyl-CoA + CO2 + CoA  (cytosol)
   Genes: ELOVL5 or ELOVL1 or ELOVL4 or ELOVL3 or ELOVL7 or ELOVL6 or ELOVL2
   Evidence: PMID 10970790, 10970790

22. MAR02524, EC 1.1.1.330
   3-oxo-tetracosa-12,15,18,21-all-cis-tetraenoyl-CoA + H+ + NADPH => 3(S)-hydroxy-tetracosa-12,15,18,21-all-cis-tetraenoyl-CoA + NADP+  (cytosol)
   Genes: HSD17B12
   Evidence: PMID 10970790, 10970790

23. MAR02526, EC 4.2.1.134
   3(S)-hydroxy-tetracosa-12,15,18,21-all-cis-tetraenoyl-CoA => H2O + trans,cis,cis,cis,cis-2,12,15,18,21-tetracosapentaenoyl-CoA  (cytosol)
   Genes: HACD3 or HIGD2A or HACD1 or HACD4 or HACD2
   Evidence: PMID 10970790, 10970790

24. MAR02528, EC 1.3.1.93
   H+ + NADPH + trans,cis,cis,cis,cis-2,12,15,18,21-tetracosapentaenoyl-CoA => 12,15,18,21-tetracosatetraenoyl-CoA + NADP+  (cytosol)
   Genes: TECR or TECRL
   Evidence: PMID 10970790, 10970790

25. MAR02510, EC 1.3.3.6
   (6Z,9Z,12Z,15Z,18Z,21Z)-tetracosahexaenoyl-CoA + O2 => delta2-THA-CoA + H2O2  (peroxisome)
   Genes: ACOX3 or ACOX1
   Evidence: PMID 11734209, 11734209

26. MAR02511, EC 4.2.1.17
   delta2-THA-CoA + H2O => 3-hydroxy-THA-CoA  (peroxisome)
   Genes: HADHA and EHHADH and ECI1 and ECI2
   Evidence: PMID 11734209, 11734209

27. MAR02512, EC 1.1.1.35, 1.1.1.211
   3-hydroxy-THA-CoA + NAD+ => 3-keto-THA-CoA + H+ + NADH  (peroxisome)
   Genes: ACAA1 and EHHADH and HSD17B4
   Evidence: PMID 11734209, 11734209

28. MAR02513, EC 2.3.1.16
   3-keto-THA-CoA + CoA => (4Z,7Z,10Z,13Z,16Z,19Z)-docosahexaenoyl-CoA + acetyl-CoA  (peroxisome)
   Genes: ACAA1 and MYO5B
   Evidence: PMID 11734209, 11734209

29. MAR02530, EC 2.3.1.199
   H+ + linolenoyl-CoA + malonyl-CoA => 3-oxoeicosa-cis,cis,cis-11,14,17-trienoyl-CoA + CO2 + CoA  (cytosol)
   Genes: ELOVL5 or ELOVL1 or ELOVL4 or ELOVL3 or ELOVL7 or ELOVL6 or ELOVL2
   Evidence: PMID 10970790, 10970790

30. MAR02533, EC 1.1.1.330
   3-oxoeicosa-cis,cis,cis-11,14,17-trienoyl-CoA + H+ + NADPH => (3S)-hydroxy-eicosa-cis,cis,cis-11,14,17-trienoyl-CoA + NADP+  (cytosol)
   Genes: HSD17B12
   Evidence: PMID 10970790, 10970790

31. MAR02535, EC 4.2.1.134
   (3S)-hydroxy-eicosa-cis,cis,cis-11,14,17-trienoyl-CoA => H2O + trans,cis,cis,cis-2,11,14,17-eicosatetraenoyl-CoA  (cytosol)
   Genes: HACD3 or HIGD2A or HACD1 or HACD4 or HACD2
   Evidence: PMID 10970790, 10970790

32. MAR02537, EC 1.3.1.93
   H+ + NADPH + trans,cis,cis,cis-2,11,14,17-eicosatetraenoyl-CoA => (11Z,14Z,17Z)-eicosatrienoyl-CoA + NADP+  (cytosol)
   Genes: TECR or TECRL
   Evidence: PMID 10970790, 10970790

33. MAR02540, EC 2.3.1.199
   (11Z,14Z,17Z)-eicosatrienoyl-CoA + H+ + malonyl-CoA => 3-oxo-docosa-13,16,19-all-cis-trienoyl-CoA + CO2 + CoA  (cytosol)
   Genes: ELOVL5 or ELOVL1 or ELOVL4 or ELOVL3 or ELOVL7 or ELOVL6 or ELOVL2
   Evidence: PMID 10970790, 10970790

34. MAR02541, EC 1.1.1.330
   3-oxo-docosa-13,16,19-all-cis-trienoyl-CoA + H+ + NADPH => 3(S)-hydroxy-docosa-13,16,19-all-cis-trienoyl-CoA + NADP+  (cytosol)
   Genes: HSD17B12
   Evidence: PMID 10970790, 10970790

35. MAR02542, EC 4.2.1.134
   3(S)-hydroxy-docosa-13,16,19-all-cis-trienoyl-CoA => H2O + trans,cis,cis,cis-2,13,16,19-docosatetraenoyl-CoA  (cytosol)
   Genes: HACD3 or HIGD2A or HACD1 or HACD4 or HACD2
   Evidence: PMID 10970790, 10970790

36. MAR02543, EC 1.3.1.93
   H+ + NADPH + trans,cis,cis,cis-2,13,16,19-docosatetraenoyl-CoA => 13,16,19-docosatrienoyl-CoA + NADP+  (cytosol)
   Genes: TECR or TECRL
   Evidence: PMID 10970790, 10970790

37. MAR02544, EC 1.13.11.34
   EPA + O2 => 5(S)-HpEPE  (cytosol)
   Genes: ALOX5
   Evidence: PMID 10617998

38. MAR02545
   5(S)-HEPE + H2O <=> 5(S)-HpEPE + 2 H+  (cytosol)
   Evidence: PMID 6330066

39. MAR02549
   5(S)-HpEPE <=> H2O + leukotriene A5  (cytosol)
   Evidence: PMID 8847485

40. MAR02550
   H2O + leukotriene A5 => 5,12-dihydroxy-(6E)-LTB5  (cytosol)
   Evidence: PMID 8847485

41. MAR02551, EC 3.3.2.6
   H2O + leukotriene A5 <=> leukotriene B5  (cytosol)
   Genes: LTA4H
   Evidence: PMID 6330066, 6096400

42. MAR02553, EC 1.14.13.30
   H+ + leukotriene B5 + NADPH + O2 => 20-hydroxy-LTB5 + H2O + NADP+  (cytosol)
   Genes: CYP4F11 or CYP4F22 or CYP4F2 or CYP4F8 or CYP4F3
   Evidence: PMID 8847485

43. MAR02552, EC 4.4.1.20
   GSH + leukotriene A5 <=> leukotriene C5  (cytosol)
   Genes: LTC4S
   Evidence: PMID 6096400, 6330066

44. MAR02556, EC 2.3.2.2
   H2O + leukotriene C5 <=> glutamate + leukotriene D5  (cytosol)
   Genes: GGT5 or GGT1 or GGTLC2 or GGT7 or GGT2P or GGT6 or GGTLC3
   Evidence: PMID 6096400, 6330066

45. MAR02546, EC 1.1.1.184
   5(S)-HEPE + NADP+ <=> 5-oxo-EPE + H+ + NADPH  (cytosol)
   Genes: DHRS4 or CBR1 or CBR3
   Evidence: PMID 8847485

46. MAR02548, EC 1.1.1.184
   5(S)-HEPE + NADP+ <=> 5-oxo-EPE + H+ + NADPH  (peroxisome)
   Genes: DHRS4 or CBR1 or CBR3
   Evidence: PMID 8847485

47. MAR02555, EC 1.14.13.30
   H+ + leukotriene B5 + NADPH + O2 => 20-hydroxy-LTB5 + H2O + NADP+  (endoplasmic reticulum)
   Genes: CYP4F11 or CYP4F22 or CYP4F2 or CYP4F8 or CYP4F3
   Evidence: PMID 8847485

48. MAR02557, EC 1.14.99.1
   EPA + O2 => 15(R)-HpEPE  (cytosol)
   Genes: PTGS2 or PTGS1
   Evidence: PMID 11034610

49. MAR02558
   15(R)-HpEPE => 15(S)-HpEPE  (cytosol) Closed in the default model.

50. MAR02560
   15(R)-HEPE + H2O <=> 15(R)-HpEPE + 2 H+  (cytosol)

51. MAR02559
   15(S)-HEPE + H2O => 15(S)-HpEPE + 2 H+  (cytosol)
   Evidence: PMID 11034610 Closed in the default model.

52. MAR02561, EC 1.13.11.34
   15(R)-HEPE + O2 => 5(S),6(S)-epoxy-15(R)-HEPE + H2O  (cytosol)
   Genes: ALOX5

53. MAR02562, EC 3.3.2.9, 3.3.2.10
   5(S),6(S)-epoxy-15(R)-HEPE + H2O => 15-epi-lipoxin B5  (cytosol)
   Genes: EPHX2 or EPHX1
   Evidence: PMID 11034610

54. MAR02563, EC 3.3.2.9, 3.3.2.10
   5(S),6(S)-epoxy-15(R)-HEPE + H2O => 15-epi-lipoxin A5  (cytosol)
   Genes: EPHX2 or EPHX1
   Evidence: PMID 11034610

55. MAR02565, EC 1.13.11.34
   EPA + O2 => 5(S)-HpEPE  (nucleus)
   Genes: ALOX5
   Evidence: PMID 10617998

56. MAR02566, EC 1.14.99.1
   EPA + O2 => 15(R)-HpEPE  (nucleus)
   Genes: PTGS2 or PTGS1
   Evidence: PMID 11034610

57. MAR02567
   15(R)-HEPE + H2O <=> 15(R)-HpEPE + 2 H+  (nucleus)

58. MAR02568, EC 1.13.11.34
   15(R)-HEPE + O2 => 5(S),6(S)-epoxy-15(R)-HEPE + H2O  (nucleus)
   Genes: ALOX5
   Evidence: PMID 11034610

59. MAR02570, EC 1.14.99.1
   EPA + O2 => 15(R)-HpEPE  (endoplasmic reticulum)
   Genes: PTGS2 or PTGS1
   Evidence: PMID 11034610

60. MAR02571
   15(R)-HEPE + H2O <=> 15(R)-HpEPE + 2 H+  (endoplasmic reticulum)

61. MAR02572, EC 1.13.11.34
   15(R)-HEPE + O2 => 5(S),6(S)-epoxy-15(R)-HEPE + H2O  (endoplasmic reticulum)
   Genes: ALOX5
   Evidence: PMID 11034610

62. MAR02573, EC 3.3.2.9, 3.3.2.10
   5(S),6(S)-epoxy-15(R)-HEPE + H2O => 15-epi-lipoxin A5  (endoplasmic reticulum)
   Genes: EPHX2 or EPHX1
   Evidence: PMID 11034610

63. MAR02574, EC 3.3.2.9, 3.3.2.10
   5(S),6(S)-epoxy-15(R)-HEPE + H2O => 15-epi-lipoxin B5  (endoplasmic reticulum)
   Genes: EPHX2 or EPHX1
   Evidence: PMID 11034610

64. MAR02576, EC 1.14.99.1
   EPA + O2 => 15(R)-HpEPE  (peroxisome)
   Genes: PTGS2 or PTGS1
   Evidence: PMID 11034610

65. MAR02577
   15(R)-HEPE + H2O <=> 15(R)-HpEPE + 2 H+  (peroxisome)

66. MAR02578, EC 1.13.11.34
   15(R)-HEPE + O2 => 5(S),6(S)-epoxy-15(R)-HEPE + H2O  (peroxisome)
   Genes: ALOX5

67. MAR02579, EC 3.3.2.9, 3.3.2.10
   5(S),6(S)-epoxy-15(R)-HEPE + H2O => 15-epi-lipoxin A5  (peroxisome)
   Genes: EPHX2 or EPHX1
   Evidence: PMID 11034610

68. MAR02580, EC 3.3.2.9, 3.3.2.10
   5(S),6(S)-epoxy-15(R)-HEPE + H2O => 15-epi-lipoxin B5  (peroxisome)
   Genes: EPHX2 or EPHX1
   Evidence: PMID 11034610

69. MAR02581, EC 1.14.99.1
   EPA + H+ + NADPH + 2 O2 => H2O + NADP+ + PGH3  (cytosol)
   Genes: PTGS2 or PTGS1 or TBCB Closed in the default model.

70. MAR02583, EC 5.3.99.3
   PGH3 => prostaglandin E3  (cytosol)
   Genes: PTGES3 or PTGES2 or PTGES
   Evidence: PMID 12234478 Closed in the default model.

71. MAR02582, EC 1.14.99.1
   EPA + H+ + NADPH + 2 O2 => H2O + NADP+ + PGH3  (nucleus)
   Genes: PTGS2 or PTGS1 or TBCB Closed in the default model.

72. MAR02584, EC 5.3.99.3
   PGH3 => prostaglandin E3  (nucleus)
   Genes: PTGES3 or PTGES2 or PTGES
   Evidence: PMID 12234478 Closed in the default model.

73. MAR02586, EC 1.13.11.34
   (18R)-HEPE + O2 => 5,6-epoxy,(18R)-HEPE + H2O  (cytosol)
   Genes: ALOX5

74. MAR02587
   5,12,18R-TriHEPE <=> 5,6-epoxy,(18R)-HEPE + H2O  (cytosol)
   Evidence: PMID 11034610

75. MAR02588, EC 1.13.11.34
   (18R)-hydroxy-(5Z,8Z,11Z,14Z,16E)-eicosapentaenoic acid + O2 <=> 5,6-epoxy,(18R)-HEPE + H2O  (cytosol)
   Genes: ALOX5
   Evidence: PMID 11034610

Genes: FADS2, FADS1, FADS3, ELOVL5, ELOVL1, ELOVL4, ELOVL3, ELOVL7, ELOVL6, ELOVL2, HSD17B12, HACD3, HIGD2A, HACD1, HACD4, HACD2, TECR, TECRL, ACOX3, ACOX1, HADHA, EHHADH, ECI1, ECI2, ACAA1, HSD17B4, MYO5B, ALOX5, DHRS4, CBR1, CBR3, LTA4H, LTC4S, CYP4F11, CYP4F22, CYP4F2, CYP4F8, CYP4F3, GGT5, GGT1, GGTLC2, GGT7, GGT2P, GGT6, GGTLC3, PTGS2, PTGS1, EPHX2, EPHX1, TBCB, PTGES3, PTGES2, PTGES